A KEGG organism pathway
Organism: Chryseobacterium sp. JV274 (Prokaryotes > Bacteria > Bacteroidota > Chryseobacterium) (part 2 of 2)
Genes are placed on KEGG's reference pathway by orthology. The organism may not use every step.

Further reactions:
Cadaverine => N-Hydroxycadaverine. Cadaverine + FADH2 + Oxygen <=> N-Hydroxycadaverine + FAD + H2O (R13598, EC 1.14.13.-). Catalysed by putrescine/cadaverine/1,3-diaminopropane N-hydroxylase: alcA (CHRYMOREF3P_0463).
L-Histidine => Hercynine. L-Histidine + 3 S-Adenosyl-L-methionine + H+ <=> Hercynine + 3 S-Adenosyl-L-homocysteine (R01169, EC 2.1.1.44). Catalysed by L-histidine Nalpha-methyltransferase: egtD (CHRYMOREF3P_1264).
trans,trans-Farnesyl diphosphate <=> di-trans,poly-cis-Undecaprenyl diphosphate. trans,trans-Farnesyl diphosphate + 8 Isopentenyl diphosphate <=> di-trans,poly-cis-Undecaprenyl diphosphate + 8 Diphosphate (R06447, EC 2.5.1.31). Catalysed by undecaprenyl diphosphate synthase: ispU (CHRYMOREF3P_2524).
trans,trans-Farnesyl diphosphate <=> all-trans-Octaprenyl diphosphate. trans,trans-Farnesyl diphosphate + 5 Isopentenyl diphosphate <=> all-trans-Octaprenyl diphosphate + 5 Diphosphate (R09248, EC 2.5.1.90). Catalysed by octaprenyl-diphosphate synthase: CHRYMOREF3P_1334.
Acyl-carrier protein + Malonyl-CoA <=> Malonyl-[acyl-carrier protein]. Malonyl-CoA + Acyl-carrier protein <=> CoA + Malonyl-[acyl-carrier protein] (R01626, EC 2.3.1.39). Catalysed by [acyl-carrier-protein] S-malonyltransferase: fabD (CHRYMOREF3P_3262).
Acetyl-CoA <=> Malonyl-CoA. ATP + Acetyl-CoA + HCO3- <=> ADP + Orthophosphate + Malonyl-CoA (R00742, EC 6.4.1.2). Catalysed by acetyl-CoA carboxylase, biotin carboxylase subunit: accC (CHRYMOREF3P_2439); acetyl-CoA carboxylase carboxyl transferase subunit alpha: accA (CHRYMOREF3P_2454); acetyl-CoA carboxylase carboxyl transferase subunit beta: accD (CHRYMOREF3P_2938); acetyl-CoA carboxylase biotin carboxyl carrier protein: CHRYMOREF3P_2438.
Acetaldehyde <=> Acetate. Acetaldehyde + NAD+ + H2O <=> Acetate + NADH + H+ (R00710, EC 1.2.1.3). Catalysed by aldehyde dehydrogenase (NAD+): aldH (CHRYMOREF3P_0745), mdlD (CHRYMOREF3P_1489), ald (CHRYMOREF3P_4856).
Acetate <=> Acetyl-CoA. ATP + Acetate + CoA <=> AMP + Diphosphate + Acetyl-CoA (R00235, EC 6.2.1.1). Catalysed by acetyl-CoA synthetase: acs (CHRYMOREF3P_4623).
Propanoyl-CoA + Acetyl-CoA <=> 2-Methylacetoacetyl-CoA. Propanoyl-CoA + Acetyl-CoA <=> CoA + 2-Methylacetoacetyl-CoA (R00927, EC 2.3.1.16). Catalysed by acetyl-CoA acyltransferase: fadA.
cis-beta-D-Glucosyl-2-hydroxycinnamate <=> cis-2-Hydroxycinnamate. cis-beta-D-Glucosyl-2-hydroxycinnamate + H2O <=> cis-2-Hydroxycinnamate + D-Glucose (R04998, EC 3.2.1.21). Catalysed by beta-glucosidase: bglX (CHRYMOREF3P_1079), CHRYMOREF3P_1311, CHRYMOREF3P_1376, bglX (CHRYMOREF3P_4929).
Acetaldehyde <=> Acetate. Acetaldehyde + NADP+ + H2O <=> Acetate + NADPH + H+ (R00711, EC 1.2.1.-). Catalysed by aldehyde dehydrogenase: aldB (CHRYMOREF3P_1714).
Malonyl-CoA <=> Dodecanoyl-[acyl-carrier protein]. Malonyl-CoA + Acetyl-CoA <=> Dodecanoyl-[acyl-carrier protein] (R11671). Catalysed by 3-oxoacyl-[acyl-carrier protein] reductase: CHRYMOREF3P_0909, CHRYMOREF3P_0911, fabG (CHRYMOREF3P_2566), fabG (CHRYMOREF3P_2887), CHRYMOREF3P_4775; enoyl-[acyl-carrier protein] reductase I: CHRYMOREF3P_0002; [acyl-carrier-protein] S-malonyltransferase: fabD.
L-Aspartate <=> Oxaloacetate. L-Aspartate + 2-Oxoglutarate <=> Oxaloacetate + L-Glutamate (R00355, EC 2.6.1.1). Catalysed by aspartate aminotransferase: CHRYMOREF3P_0662, CHRYMOREF3P_2056, aatA.
Oxaloacetate <=> Phosphoenolpyruvate. ATP + Oxaloacetate <=> ADP + Phosphoenolpyruvate + CO2 (R00341, EC 4.1.1.49). Catalysed by phosphoenolpyruvate carboxykinase (ATP): pckA (CHRYMOREF3P_0182), pck (CHRYMOREF3P_3264).
Pyruvate <=> Phosphoenolpyruvate. ATP + Pyruvate <=> ADP + Phosphoenolpyruvate (R00200, EC 2.7.1.40). Catalysed by pyruvate kinase: pyk (CHRYMOREF3P_2351).
Pyruvate <=> Acetyl-CoA. Pyruvate + CoA + NAD+ <=> Acetyl-CoA + CO2 + NADH + H+ (R00209, EC 1.2.1.104). Catalysed by pyruvate dehydrogenase E1 component subunit alpha: pdhA (CHRYMOREF3P_0043); pyruvate dehydrogenase E1 component subunit beta: CHRYMOREF3P_1990; dihydrolipoyl dehydrogenase: CHRYMOREF3P_0806, lpdA; pyruvate dehydrogenase E2 component (dihydrolipoyllysine-residue acetyltransferase): CHRYMOREF3P_0044.
Sinapyl alcohol <=> Syringyl lignin (R03919, EC 1.11.1.21). Catalysed by catalase-peroxidase: katG (CHRYMOREF3P_2036).
L-Tyrosine <=> 3-(4-Hydroxyphenyl)pyruvate. L-Tyrosine + 2-Oxoglutarate <=> 3-(4-Hydroxyphenyl)pyruvate + L-Glutamate (R00734, EC 2.6.1.1, 2.6.1.9). Catalysed by aspartate aminotransferase: CHRYMOREF3P_0662, CHRYMOREF3P_2056, aatA; histidinol-phosphate aminotransferase: hisC.
Coniferyl alcohol <=> Guaiacyl lignin (R02596, EC 1.11.1.21). Catalysed by catalase-peroxidase: katG.
4-Coumaryl alcohol <=> p-Hydroxyphenyl lignin (R04007, EC 1.11.1.21). Catalysed by catalase-peroxidase: katG.
Dimethylallyl diphosphate <=> tRNA containing 6-isopentenyladenosine. Dimethylallyl diphosphate + tRNA adenine <=> Diphosphate + tRNA containing 6-isopentenyladenosine (R01122, EC 2.5.1.75). Catalysed by tRNA dimethylallyltransferase: miaA (CHRYMOREF3P_2100).
Menaquinone <=> Menaquinol. Menaquinone + H+ + NADH <=> Menaquinol + NAD+ (R02964, EC 1.6.5.2). Catalysed by NAD(P)H dehydrogenase (quinone): CHRYMOREF3P_1445, CHRYMOREF3P_1962; NAD(P)H dehydrogenase (quinone): CHRYMOREF3P_0421.
Phylloquinol <=> Phylloquinone. Phylloquinone + NADH + H+ <=> Phylloquinol + NAD+ (R03816, EC 1.6.5.2). Catalysed by NAD(P)H dehydrogenase (quinone): CHRYMOREF3P_1445, CHRYMOREF3P_1962; NAD(P)H dehydrogenase (quinone): CHRYMOREF3P_0421.
2-Oxoglutarate <=> Succinyl-CoA. 2-Oxoglutarate + CoA + NAD+ <=> Succinyl-CoA + CO2 + NADH + H+ (R08549, EC 1.2.1.105). Catalysed by 2-oxoglutarate dehydrogenase E1 component: sucA (CHRYMOREF3P_0752); dihydrolipoyl dehydrogenase: CHRYMOREF3P_0806, lpdA; 2-oxoglutarate dehydrogenase E2 component (dihydrolipoamide succinyltransferase): bfmBB (CHRYMOREF3P_0734), sucB (CHRYMOREF3P_0751).
N-Acetyl-L-glutamate <=> N-Acetyl-L-glutamate 5-phosphate. ATP + N-Acetyl-L-glutamate <=> ADP + N-Acetyl-L-glutamate 5-phosphate (R02649, EC 2.7.2.8). Catalysed by acetylglutamate kinase: argB (CHRYMOREF3P_4637).
Uroporphyrinogen I <=> Coproporphyrinogen I. Uroporphyrinogen I <=> Coproporphyrinogen I + 4 CO2 (R04972, EC 4.1.1.37). Catalysed by uroporphyrinogen decarboxylase: hemE.
Protoporphyrin <=> Magnesium protoporphyrin. ATP + Protoporphyrin + Magnesium cation + H2O <=> ADP + Orthophosphate + Magnesium protoporphyrin + 2 H+ (R03877, EC 6.6.1.1). Catalysed by magnesium chelatase subunit I: CHRYMOREF3P_4754.
Heme <=> Biliverdin-IX-delta. Heme + 3 Reduced acceptor + 3 Oxygen <=> Biliverdin-IX-delta + CO + Fe2+ + 3 Acceptor + 3 H2O (R11816, EC 1.14.99.58). Catalysed by heme oxygenase (biliverdin-IX-beta and delta-forming): hutZ (CHRYMOREF3P_1594).
3-Phospho-D-glycerate <=> 3-Phospho-D-glyceroyl phosphate. ATP + 3-Phospho-D-glycerate <=> ADP + 3-Phospho-D-glyceroyl phosphate (R01512, EC 2.7.2.3). Catalysed by phosphoglycerate kinase: pgk (CHRYMOREF3P_2875).
3-Phospho-D-glycerate <=> 3-Phosphonooxypyruvate. 3-Phospho-D-glycerate + NAD+ <=> 3-Phosphonooxypyruvate + NADH + H+ (R01513, EC 1.1.1.95). Catalysed by D-3-phosphoglycerate dehydrogenase / 2-oxoglutarate reductase: CHRYMOREF3P_2598, CHRYMOREF3P_4537, CHRYMOREF3P_4904.
L-Serine <=> Pyruvate. L-Serine <=> Pyruvate + Ammonia (R00220, EC 4.3.1.17, 4.3.1.19). Catalysed by L-serine dehydratase: sdaA (CHRYMOREF3P_4297); threonine dehydratase: ilvA (CHRYMOREF3P_4335).
O-Phospho-L-serine <=> 3-Phosphonooxypyruvate. O-Phospho-L-serine + 2-Oxoglutarate <=> 3-Phosphonooxypyruvate + L-Glutamate (R04173, EC 2.6.1.52). Catalysed by phosphoserine aminotransferase: serC (CHRYMOREF3P_4905).
L-Serine <=> L-Cysteine. L-Serine + Hydrogen sulfide <=> L-Cysteine + H2O (R00891, EC 4.2.1.22). Catalysed by cystathionine beta-synthase: CHRYMOREF3P_0622, CHRYMOREF3P_1705.
L-Serine <=> L-Cystathionine. L-Serine + L-Homocysteine <=> L-Cystathionine + H2O (R01290, EC 4.2.1.22). Catalysed by cystathionine beta-synthase: CHRYMOREF3P_0622, CHRYMOREF3P_1705.
L-Cystathionine <=> L-Cysteine. L-Cystathionine + H2O <=> L-Cysteine + Ammonia + 2-Oxobutanoate (R01001, EC 4.4.1.1). Catalysed by cystathionine gamma-lyase: metC (CHRYMOREF3P_1765).
L-Cystathionine <=> L-Homocysteine. L-Cystathionine + H2O <=> L-Homocysteine + Ammonia + Pyruvate (R01286, EC 4.4.1.13). Catalysed by cysteine-S-conjugate beta-lyase: patB (CHRYMOREF3P_1260).
2-(2'-Methylthio)ethylmalic acid <=> 3-(2'-Methylthio)ethylmalic acid (R08620, EC 4.2.1.170). Catalysed by 3-isopropylmalate/(R)-2-methylmalate dehydratase large subunit: leuC.
2-Oxo-5-methylthiopentanoic acid <=> Homomethionine. 2-Oxo-5-methylthiopentanoic acid + L-Amino acid <=> Homomethionine + 2-Oxo acid (R08622, EC 2.6.1.-). Catalysed by branched-chain amino acid aminotransferase: ilvE.
L-Homocysteine <=> L-Methionine. 5-Methyltetrahydropteroyltri-L-glutamate + L-Homocysteine <=> Tetrahydropteroyltri-L-glutamate + L-Methionine (R04405, EC 2.1.1.14). Catalysed by 5-methyltetrahydropteroyltriglutamate--homocysteine methyltransferase: metE (CHRYMOREF3P_4853).
2-Phospho-D-glycerate <=> Phosphoenolpyruvate. 2-Phospho-D-glycerate <=> Phosphoenolpyruvate + H2O (R00658, EC 4.2.1.11). Catalysed by enolase 1/2/3: eno (CHRYMOREF3P_3381).
2-Phospho-D-glycerate <=> 3-Phospho-D-glycerate (R01518, EC 5.4.2.11, 5.4.2.12). Catalysed by 2,3-bisphosphoglycerate-dependent phosphoglycerate mutase: gpmA (CHRYMOREF3P_0435); 2,3-bisphosphoglycerate-independent phosphoglycerate mutase: gpmI (CHRYMOREF3P_0014).
Ammonia <=> L-Glutamine. L-Glutamine + H2O <=> L-Glutamate + Ammonia (R00256, EC 3.5.1.2, 6.3.5.5). Catalysed by glutaminase: glsA (CHRYMOREF3P_1399); carbamoyl-phosphate synthase large subunit: carB; carbamoyl-phosphate synthase small subunit: carA.
L-Proline <=> (S)-1-Pyrroline-5-carboxylate. L-Proline + NAD+ <=> (S)-1-Pyrroline-5-carboxylate + NADH + H+ (R01248, EC 1.5.1.2). Catalysed by pyrroline-5-carboxylate reductase: proC (CHRYMOREF3P_2059).
L-Proline <=> (S)-1-Pyrroline-5-carboxylate. L-Proline + NADP+ <=> (S)-1-Pyrroline-5-carboxylate + NADPH + H+ (R01251, EC 1.5.1.2). Catalysed by pyrroline-5-carboxylate reductase: proC.
L-Proline <=> (S)-1-Pyrroline-5-carboxylate. L-Proline + Quinone <=> (S)-1-Pyrroline-5-carboxylate + Hydroquinone (R01253, EC 1.5.5.2). Catalysed by proline dehydrogenase: CHRYMOREF3P_0692.
ATP + Glycerol <=> ADP + sn-Glycerol 3-phosphate (R00847, EC 2.7.1.30). Catalysed by glycerol kinase: glpK (CHRYMOREF3P_3340).
Links D-Glyceraldehyde and D-Glycerate. D-Glyceraldehyde + NAD+ + H2O <=> D-Glycerate + NADH + H+ (R01752, EC 1.2.1.3). Catalysed by aldehyde dehydrogenase (NAD+): aldH, mdlD, ald.
CDP-diacylglycerol <=> Phosphatidylserine. CDP-diacylglycerol + L-Serine <=> CMP + Phosphatidylserine (R01800, EC 2.7.8.8). Catalysed by CDP-diacylglycerol---serine O-phosphatidyltransferase: CHRYMOREF3P_1994.
Phosphatidylserine <=> Phosphatidylethanolamine. Phosphatidylserine <=> Phosphatidylethanolamine + CO2 (R02055, EC 4.1.1.65). Catalysed by phosphatidylserine decarboxylase: psd (CHRYMOREF3P_3150).
Phosphatidate <=> CDP-diacylglycerol. CTP + Phosphatidate <=> Diphosphate + CDP-diacylglycerol (R01799, EC 2.7.7.41). Catalysed by phosphatidate cytidylyltransferase: CHRYMOREF3P_3149.
Phosphatidate <=> 1-Acyl-sn-glycerol 3-phosphate. Phosphatidate + CoA <=> 1-Acyl-sn-glycerol 3-phosphate + Acyl-CoA (R02241, EC 2.3.1.51). Catalysed by 1-acyl-sn-glycerol-3-phosphate acyltransferase: CHRYMOREF3P_3555.
Phosphatidylcholine <=> 1,2-Diacyl-sn-glycerol. Phosphatidylcholine + H2O <=> 1,2-Diacyl-sn-glycerol + Choline phosphate (R01312, EC 3.1.4.3). Catalysed by phospholipase C: CHRYMOREF3P_2508.
1,2-Diacyl-sn-glycerol <=> Phosphatidate. ATP + 1,2-Diacyl-sn-glycerol <=> ADP + Phosphatidate (R02240, EC 2.7.1.107). Catalysed by diacylglycerol kinase (ATP): CHRYMOREF3P_1063.
Phosphatidylethanolamine <=> 1,2-Diacyl-sn-glycerol. Phosphatidylethanolamine + H2O <=> 1,2-Diacyl-sn-glycerol + Ethanolamine phosphate (R02052, EC 3.1.4.3). Catalysed by phospholipase C: CHRYMOREF3P_2508.
ADP <=> ATP. ATP + NDP <=> ADP + Nucleoside triphosphate (R00331, EC 2.7.4.6). Catalysed by nucleoside-diphosphate kinase: ndk (CHRYMOREF3P_4882).
L-Ornithine <=> L-Glutamate 5-semialdehyde. L-Ornithine + 2-Oxoglutarate <=> L-Glutamate 5-semialdehyde + L-Glutamate (R00667, EC 2.6.1.13). Catalysed by ornithine--oxo-acid transaminase: CHRYMOREF3P_2440.
N-Acetyl-L-glutamate 5-semialdehyde <=> N-Acetyl-L-glutamate 5-phosphate. N-Acetyl-L-glutamate 5-semialdehyde + Orthophosphate + NADP+ <=> N-Acetyl-L-glutamate 5-phosphate + NADPH + H+ (R03443, EC 1.2.1.38). Catalysed by N-acetyl-gamma-glutamyl-phosphate reductase: argC (CHRYMOREF3P_4634).
S-Adenosylmethioninamine + Putrescine <=> Spermidine. S-Adenosylmethioninamine + Putrescine <=> 5'-Methylthioadenosine + Spermidine (R01920, EC 2.5.1.16). Catalysed by spermidine synthase: speE (CHRYMOREF3P_3395).
sn-Glycerol 3-phosphate <=> Glycerone phosphate. sn-Glycerol 3-phosphate + NAD+ <=> Glycerone phosphate + NADH + H+ (R00842, EC 1.1.1.94). Catalysed by glycerol-3-phosphate dehydrogenase (NAD(P)+): CHRYMOREF3P_3726.
sn-Glycerol 3-phosphate <=> Glycerone phosphate. sn-Glycerol 3-phosphate + NADP+ <=> Glycerone phosphate + NADPH + H+ (R00844, EC 1.1.1.94). Catalysed by glycerol-3-phosphate dehydrogenase (NAD(P)+): CHRYMOREF3P_3726.
sn-Glycerol 3-phosphate <=> Glycerone phosphate. sn-Glycerol 3-phosphate + FAD <=> Glycerone phosphate + FADH2 (R00848, EC 1.1.5.3). Catalysed by glycerol-3-phosphate dehydrogenase: CHRYMOREF3P_3341.
D-Ribulose 5-phosphate <=> D-Xylulose 5-phosphate (R01529, EC 5.1.3.1). Catalysed by ribulose-phosphate 3-epimerase: rpe (CHRYMOREF3P_4887).
2-Polyprenyl-6-methoxy-1,4-benzoquinone <=> 2-Polyprenyl-3-methyl-6-methoxy-1,4-benzoquinone. 2-Polyprenyl-6-methoxy-1,4-benzoquinone + S-Adenosyl-L-methionine <=> 2-Polyprenyl-3-methyl-6-methoxy-1,4-benzoquinone + S-Adenosyl-L-homocysteine (R08774). Catalysed by demethylmenaquinone methyltransferase / 2-methoxy-6-polyprenyl-1,4-benzoquinol methylase: menG.
D-Fructose 6-phosphate <=> D-Fructose 1,6-bisphosphate. ATP + D-Fructose 6-phosphate <=> ADP + D-Fructose 1,6-bisphosphate (R00756, EC 2.7.1.11). Catalysed by 6-phosphofructokinase 1: pfkA (CHRYMOREF3P_2159); 6-phosphofructokinase 2: pfkB (CHRYMOREF3P_0122).
D-Fructose 1,6-bisphosphate <=> Glycerone phosphate + D-Glyceraldehyde 3-phosphate (R01068, EC 4.1.2.13). Catalysed by fructose-bisphosphate aldolase, class II: fbaA (CHRYMOREF3P_2939).
D-Glyceraldehyde 3-phosphate <=> Glycerone phosphate (R01015, EC 5.3.1.1). Catalysed by triosephosphate isomerase (TIM): tpiA (CHRYMOREF3P_4324).
D-Glyceraldehyde 3-phosphate <=> 3-Phospho-D-glyceroyl phosphate. D-Glyceraldehyde 3-phosphate + Orthophosphate + NAD+ <=> 3-Phospho-D-glyceroyl phosphate + NADH + H+ (R01061, EC 1.2.1.12). Catalysed by glyceraldehyde 3-phosphate dehydrogenase (phosphorylating): gapA (CHRYMOREF3P_2160).
D-Glyceraldehyde 3-phosphate + D-Fructose 6-phosphate <=> D-Erythrose 4-phosphate + D-Xylulose 5-phosphate. D-Fructose 6-phosphate + D-Glyceraldehyde 3-phosphate <=> D-Erythrose 4-phosphate + D-Xylulose 5-phosphate (R01067, EC 2.2.1.1). Catalysed by transketolase: CHRYMOREF3P_3819, CHRYMOREF3P_3820.
D-Glyceraldehyde 3-phosphate + Sedoheptulose 7-phosphate <=> D-Xylulose 5-phosphate + D-Ribose 5-phosphate. Sedoheptulose 7-phosphate + D-Glyceraldehyde 3-phosphate <=> D-Ribose 5-phosphate + D-Xylulose 5-phosphate (R01641, EC 2.2.1.1). Catalysed by transketolase: CHRYMOREF3P_3819, CHRYMOREF3P_3820.
D-Ribose 5-phosphate <=> 5-Phospho-alpha-D-ribose 1-diphosphate. ATP + D-Ribose 5-phosphate <=> AMP + 5-Phospho-alpha-D-ribose 1-diphosphate (R01049, EC 2.7.6.1). Catalysed by ribose-phosphate pyrophosphokinase: prs (CHRYMOREF3P_3056).
D-Ribose 5-phosphate <=> D-Ribulose 5-phosphate (R01056, EC 5.3.1.6). Catalysed by ribose 5-phosphate isomerase B: rpiB (CHRYMOREF3P_2874).
D-Glyceraldehyde 3-phosphate + Sedoheptulose 7-phosphate <=> D-Erythrose 4-phosphate + D-Fructose 6-phosphate. Sedoheptulose 7-phosphate + D-Glyceraldehyde 3-phosphate <=> D-Erythrose 4-phosphate + D-Fructose 6-phosphate (R08575, EC 2.2.1.2). Catalysed by transaldolase: tal (CHRYMOREF3P_0823).
D-Fructose 6-phosphate <=> D-Fructose 1,6-bisphosphate. D-Fructose 1,6-bisphosphate + H2O <=> D-Fructose 6-phosphate + Orthophosphate (R00762, EC 3.1.3.11). Catalysed by fructose-1,6-bisphosphatase I: fbp (CHRYMOREF3P_1676).
2-Oxoadipate <=> Glutaryl-CoA. 2-Oxoadipate + CoA + NAD+ <=> Glutaryl-CoA + CO2 + NADH + H+ (R01933, EC 1.2.1.-). Catalysed by dihydrolipoyl dehydrogenase: CHRYMOREF3P_0806, lpdA; 2-oxoglutarate dehydrogenase E2 component (dihydrolipoamide succinyltransferase): bfmBB, sucB.
Glutaryl-CoA <=> Crotonoyl-CoA. Glutaryl-CoA + Electron-transferring flavoprotein <=> Crotonoyl-CoA + Reduced electron-transferring flavoprotein + CO2 (R02488, EC 1.3.8.6). Catalysed by glutaryl-CoA dehydrogenase: CHRYMOREF3P_2649, CHRYMOREF3P_4923.
Indole <=> L-Tryptophan. L-Serine + Indole <=> L-Tryptophan + H2O (R00674, EC 4.2.1.20). Catalysed by tryptophan synthase alpha chain: trpA; tryptophan synthase beta chain: trpB.
S-Adenosyl-L-methionine <=> S-Adenosylmethioninamine. S-Adenosyl-L-methionine + H+ <=> S-Adenosylmethioninamine + CO2 (R00178, EC 4.1.1.50). Catalysed by S-adenosylmethionine decarboxylase: CHRYMOREF3P_3391.
L-Arginine <=> Urea + L-Ornithine. L-Arginine + H2O <=> L-Ornithine + Urea (R00551, EC 3.5.3.1). Catalysed by arginase: CHRYMOREF3P_0782.
L-Arginine <=> Agmatine. L-Arginine <=> Agmatine + CO2 (R00566, EC 4.1.1.19). Catalysed by arginine decarboxylase: CHRYMOREF3P_1840.
Agmatine <=> Putrescine. Agmatine + H2O <=> Putrescine + Urea (R01157, EC 3.5.3.11). Catalysed by agmatinase: CHRYMOREF3P_1838.
Agmatine <=> N-Carbamoylputrescine. Agmatine + H2O <=> N-Carbamoylputrescine + Ammonia (R01416, EC 3.5.3.12). Catalysed by agmatine deiminase: CHRYMOREF3P_4750.
Prephenate <=> 3-(4-Hydroxyphenyl)pyruvate. Prephenate + NAD+ <=> 3-(4-Hydroxyphenyl)pyruvate + CO2 + NADH + H+ (R01728, EC 1.3.1.12). Catalysed by prephenate dehydrogenase: CHRYMOREF3P_4298.
Isocitrate <=> Oxalosuccinate. Isocitrate + NADP+ <=> Oxalosuccinate + NADPH + H+ (R01899, EC 1.1.1.42). Catalysed by isocitrate dehydrogenase: icd (CHRYMOREF3P_1018).
Oxalosuccinate <=> 2-Oxoglutarate. Oxalosuccinate <=> 2-Oxoglutarate + CO2 (R00268, EC 1.1.1.42). Catalysed by isocitrate dehydrogenase: icd.
(S)-Malate <=> Oxaloacetate. (S)-Malate + Quinone <=> Oxaloacetate + Hydroquinone (R00361, EC 1.1.5.4). Catalysed by malate dehydrogenase (quinone): mqo (CHRYMOREF3P_3727).
(S)-Malate <=> Fumarate. (S)-Malate <=> Fumarate + H2O (R01082, EC 4.2.1.2). Catalysed by fumarate hydratase, class I: fumB (CHRYMOREF3P_2686); fumarate hydratase, class II: fumC (CHRYMOREF3P_2687).
D-Glucose 1-phosphate <=> alpha-D-Glucose 6-phosphate (R00959, EC 5.4.2.2). Catalysed by phosphoglucomutase: pgcA (CHRYMOREF3P_0664).
alpha-D-Glucose 6-phosphate <=> beta-D-Glucose 6-phosphate (R02739, EC 5.3.1.9). Catalysed by glucose-6-phosphate isomerase: pgi (CHRYMOREF3P_2653).
beta-D-Glucose 6-phosphate <=> D-Glucono-1,5-lactone 6-phosphate. beta-D-Glucose 6-phosphate + NADP+ <=> D-Glucono-1,5-lactone 6-phosphate + NADPH + H+ (R02736, EC 1.1.1.363, 1.1.1.49). Catalysed by glucose-6-phosphate 1-dehydrogenase: zwf (CHRYMOREF3P_0894).
D-Glucono-1,5-lactone 6-phosphate <=> 6-Phospho-D-gluconate. D-Glucono-1,5-lactone 6-phosphate + H2O <=> 6-Phospho-D-gluconate (R02035, EC 3.1.1.31). Catalysed by 6-phosphogluconolactonase: CHRYMOREF3P_0893.
6-Phospho-D-gluconate <=> D-Ribulose 5-phosphate. 6-Phospho-D-gluconate + NADP+ <=> D-Ribulose 5-phosphate + CO2 + NADPH + H+ (R01528, EC 1.1.1.44). Catalysed by 6-phosphogluconate dehydrogenase: gndA (CHRYMOREF3P_0895).
6-Phospho-D-gluconate <=> D-Ribulose 5-phosphate. 6-Phospho-D-gluconate + NAD+ <=> D-Ribulose 5-phosphate + CO2 + NADH + H+ (R10221, EC 1.1.1.343). Catalysed by 6-phosphogluconate dehydrogenase: gndA.
beta-D-Glucose 6-phosphate <=> D-Glucono-1,5-lactone 6-phosphate. beta-D-Glucose 6-phosphate + NAD+ <=> D-Glucono-1,5-lactone 6-phosphate + NADH + H+ (R10907, EC 1.1.1.363). Catalysed by glucose-6-phosphate 1-dehydrogenase: zwf.
alpha-D-Glucose 6-phosphate <=> beta-D-Fructose 6-phosphate (R02740, EC 5.3.1.9). Catalysed by glucose-6-phosphate isomerase: pgi.
alpha-D-Glucose 6-phosphate <=> D-Fructose 6-phosphate (R13199, EC 5.3.1.9). Catalysed by glucose-6-phosphate isomerase: pgi.
D-Glucose 1-phosphate <=> D-Glucose 6-phosphate (R08639, EC 5.4.2.2). Catalysed by phosphoglucomutase: pgcA.
D-Glucose 6-phosphate <=> D-Glucose. ATP + D-Glucose <=> ADP + D-Glucose 6-phosphate (R00299, EC 2.7.1.2). Catalysed by glucokinase: CHRYMOREF3P_4290; glucokinase: CHRYMOREF3P_2774.
D-Glucono-1,5-lactone <=> D-Gluconic acid. D-Glucono-1,5-lactone + H2O <=> D-Gluconic acid (R01519, EC 3.1.1.17). Catalysed by gluconolactonase: CHRYMOREF3P_4418.
D-Glucose 6-phosphate <=> D-Fructose 6-phosphate (R00771, EC 5.3.1.9). Catalysed by glucose-6-phosphate isomerase: pgi.
Starch <=> D-Glucose 1-phosphate. Starch + Orthophosphate <=> Amylose + D-Glucose 1-phosphate (R02111, EC 2.4.1.1). Catalysed by glycogen phosphorylase: CHRYMOREF3P_3757; 4-alpha-glucanotransferase: CHRYMOREF3P_3446.
Starch <=> Maltose + Dextrin. Starch <=> Dextrin + Maltose (R02112, EC 3.2.1.1). Catalysed by alpha-amylase: CHRYMOREF3P_1723, CHRYMOREF3P_2039, amyA (CHRYMOREF3P_2280).
Maltodextrin <=> Maltose. Maltodextrin + H2O <=> Maltose (R11262, EC 3.2.1.1). Catalysed by alpha-amylase: CHRYMOREF3P_1723, CHRYMOREF3P_2039, amyA.
alpha,alpha-Trehalose <=> D-Glucose. alpha,alpha-Trehalose + H2O <=> 2 D-Glucose (R00010, EC 3.2.1.28). Catalysed by alpha,alpha-trehalase: treA (CHRYMOREF3P_2090).
L-Homoserine <=> O-Succinyl-L-homoserine. Succinyl-CoA + L-Homoserine <=> CoA + O-Succinyl-L-homoserine (R01777, EC 2.3.1.46). Catalysed by homoserine O-acetyltransferase/O-succinyltransferase: CHRYMOREF3P_3426.
Succinate <=> Succinyl-CoA. ATP + Succinate + CoA <=> ADP + Orthophosphate + Succinyl-CoA (R00405, EC 6.2.1.5). Catalysed by succinyl-CoA synthetase alpha subunit: sucD (CHRYMOREF3P_1859); succinyl-CoA synthetase beta subunit: sucC (CHRYMOREF3P_2149).
Succinate <=> Fumarate. Quinone + Succinate <=> Hydroquinone + Fumarate (R02164, EC 1.3.5.1). Catalysed by succinate dehydrogenase flavoprotein subunit: CHRYMOREF3P_1791, CHRYMOREF3P_2366; succinate dehydrogenase iron-sulfur subunit: CHRYMOREF3P_1792, CHRYMOREF3P_2365; succinate dehydrogenase cytochrome b subunit: CHRYMOREF3P_1121, CHRYMOREF3P_1790, CHRYMOREF3P_2367.
Succinate <=> Succinyl-CoA. Succinyl-CoA + Acetate <=> Acetyl-CoA + Succinate (R10343, EC 2.8.3.18). Catalysed by succinyl-CoA:acetate CoA-transferase: cat (CHRYMOREF3P_3871).
L-Threonine <=> Glycine. L-Threonine <=> Glycine + Acetaldehyde (R00751, EC 4.1.2.48). Catalysed by threonine aldolase: CHRYMOREF3P_0598.
L-Threonine <=> 2-Oxobutanoate. L-Threonine <=> 2-Oxobutanoate + Ammonia (R00996, EC 4.3.1.19). Catalysed by threonine dehydratase: ilvA.
Penicillin <=> Penicilloic acid. Penicillin + H2O <=> Penicilloic acid (R06363, EC 3.5.2.6). Catalysed by beta-lactamase class A: CHRYMOREF3P_1052, CHRYMOREF3P_1297.
Fe-coproporphyrin III <=> Coproporphyrin III. Fe-coproporphyrin III + 2 H+ <=> Coproporphyrin III + Fe2+ (R11329, EC 4.99.1.9). Catalysed by protoporphyrin/coproporphyrin ferrochelatase: hemH.
Aminofructose 6-phosphate <=> Iminoerythrose 4-phosphate. Aminofructose 6-phosphate + D-Ribose 5-phosphate <=> Iminoerythrose 4-phosphate + Sedoheptulose 7-phosphate (R06590, EC 2.2.1.1). Catalysed by transketolase: CHRYMOREF3P_3819, CHRYMOREF3P_3820.
AMP <=> ADP. ATP + AMP <=> 2 ADP (R00127, EC 2.7.4.3). Catalysed by adenylate kinase: adk (CHRYMOREF3P_4012).
IMP <=> 1-(5'-Phosphoribosyl)-5-formamido-4-imidazolecarboxamide. IMP + H2O <=> 1-(5'-Phosphoribosyl)-5-formamido-4-imidazolecarboxamide (R01127, EC 3.5.4.10). Catalysed by phosphoribosylaminoimidazolecarboxamide formyltransferase / IMP cyclohydrolase: purH (CHRYMOREF3P_4578).
IMP <=> Xanthosine 5'-phosphate. IMP + NAD+ + H2O <=> Xanthosine 5'-phosphate + NADH + H+ (R01130, EC 1.1.1.205). Catalysed by IMP dehydrogenase: guaB (CHRYMOREF3P_2488).
Xanthosine 5'-phosphate <=> Xanthine. Xanthosine 5'-phosphate + Diphosphate <=> Xanthine + 5-Phospho-alpha-D-ribose 1-diphosphate (R02142, EC 2.4.2.8). Catalysed by hypoxanthine phosphoribosyltransferase: hpt (CHRYMOREF3P_4013).
Xanthosine 5'-phosphate <=> Xanthosine. Xanthosine 5'-phosphate + H2O <=> Xanthosine + Orthophosphate (R02719, EC 3.1.3.5). Catalysed by 5'-nucleotidase: CHRYMOREF3P_2140, CHRYMOREF3P_3737; 5'/3'-nucleotidase: surE (CHRYMOREF3P_2893).
Xanthosine <=> Xanthine. Xanthosine + Orthophosphate <=> Xanthine + alpha-D-Ribose 1-phosphate (R02297, EC 2.4.2.1). Catalysed by purine-nucleoside phosphorylase: punA (CHRYMOREF3P_2276); purine-nucleoside phosphorylase: deoD (CHRYMOREF3P_3673).
L-Asparagine <=> L-Aspartate. L-Asparagine + H2O <=> L-Aspartate + Ammonia (R00485, EC 3.5.1.1). Catalysed by L-asparaginase: CHRYMOREF3P_3796; L-asparaginase / beta-aspartyl-peptidase: CHRYMOREF3P_0771.
Sulfate <=> Adenylyl sulfate. ATP + Sulfate <=> Diphosphate + Adenylyl sulfate (R00529, EC 2.7.7.4). Catalysed by sulfate adenylyltransferase subunit 1: cysN (CHRYMOREF3P_0529); sulfate adenylyltransferase subunit 2: cysD (CHRYMOREF3P_0528).
L-Asparagine <=> L-Aspartate. ATP + L-Aspartate + L-Glutamine + H2O <=> AMP + Diphosphate + L-Asparagine + L-Glutamate (R00578, EC 6.3.5.4). Catalysed by asparagine synthase (glutamine-hydrolysing): CHRYMOREF3P_2636, asnB (CHRYMOREF3P_3834).
N-Acetylornithine <=> L-Ornithine. N-Acetylornithine + H2O <=> Acetate + L-Ornithine (R00669, EC 3.5.1.16). Catalysed by acetylornithine deacetylase: CHRYMOREF3P_4638.
Ethanol <=> Acetaldehyde. Ethanol + NADP+ <=> Acetaldehyde + NADPH + H+ (R00746, EC 1.1.1.2). Catalysed by alcohol dehydrogenase (NADP+): yahK (CHRYMOREF3P_2285).
Ethanol <=> Acetaldehyde. Ethanol + NAD+ <=> Acetaldehyde + NADH + H+ (R00754, EC 1.1.1.1). Catalysed by alcohol dehydrogenase, propanol-preferring: adhA (CHRYMOREF3P_1713).
5-Phosphoribosylamine <=> 5-Phospho-alpha-D-ribose 1-diphosphate. 5-Phosphoribosylamine + Diphosphate + L-Glutamate <=> L-Glutamine + 5-Phospho-alpha-D-ribose 1-diphosphate + H2O (R01072, EC 2.4.2.14). Catalysed by amidophosphoribosyltransferase: purF (CHRYMOREF3P_0395).
L-Leucine <=> 4-Methyl-2-oxopentanoate. L-Leucine + 2-Oxoglutarate <=> 4-Methyl-2-oxopentanoate + L-Glutamate (R01090, EC 2.6.1.42). Catalysed by branched-chain amino acid aminotransferase: ilvE.
beta-D-Glucose <=> beta-D-Glucose 6-phosphate. ATP + beta-D-Glucose <=> ADP + beta-D-Glucose 6-phosphate (R01600, EC 2.7.1.2). Catalysed by glucokinase: CHRYMOREF3P_4290; glucokinase: CHRYMOREF3P_2774.
alpha-D-Glucose <=> alpha-D-Glucose 6-phosphate. ATP + alpha-D-Glucose <=> ADP + alpha-D-Glucose 6-phosphate (R01786, EC 2.7.1.2). Catalysed by glucokinase: CHRYMOREF3P_4290; glucokinase: CHRYMOREF3P_2774.
N-Acetylornithine <=> N-Acetyl-L-glutamate 5-semialdehyde. N-Acetylornithine + 2-Oxoglutarate <=> N-Acetyl-L-glutamate 5-semialdehyde + L-Glutamate (R02283, EC 2.6.1.11). Catalysed by acetylornithine/N-succinyldiaminopimelate aminotransferase: CHRYMOREF3P_1983, CHRYMOREF3P_4635.
Prunasin <=> Mandelonitrile. Prunasin + H2O <=> Mandelonitrile + D-Glucose (R02558, EC 3.2.1.21). Catalysed by beta-glucosidase: bglX, CHRYMOREF3P_1311, CHRYMOREF3P_1376.
Prunasin <=> Amygdalin. Prunasin + D-Glucose <=> Amygdalin + H2O (R02985, EC 3.2.1.21). Catalysed by beta-glucosidase: bglX, CHRYMOREF3P_1311, CHRYMOREF3P_1376.
(S)-3-Hydroxybutanoyl-CoA <=> Crotonoyl-CoA. (S)-3-Hydroxybutanoyl-CoA <=> Crotonoyl-CoA + H2O (R03026, EC 4.2.1.150). Catalysed by short-chain-enoyl-CoA hydratase: CHRYMOREF3P_2591, crt (CHRYMOREF3P_4851).
5-Phosphoribosylamine <=> 5'-Phosphoribosylglycinamide. ATP + 5-Phosphoribosylamine + Glycine <=> ADP + Orthophosphate + 5'-Phosphoribosylglycinamide (R04144, EC 6.3.4.13). Catalysed by phosphoribosylamine---glycine ligase: purD (CHRYMOREF3P_4579).
5'-Phosphoribosylglycinamide <=> 5'-Phosphoribosyl-N-formylglycinamide. 10-Formyltetrahydrofolate + 5'-Phosphoribosylglycinamide <=> Tetrahydrofolate + 5'-Phosphoribosyl-N-formylglycinamide (R04325, EC 2.1.2.2). Catalysed by phosphoribosylglycinamide formyltransferase 1: purN (CHRYMOREF3P_4577).
5'-Phosphoribosyl-N-formylglycinamide <=> 2-(Formamido)-N1-(5'-phosphoribosyl)acetamidine. ATP + 5'-Phosphoribosyl-N-formylglycinamide + L-Glutamine + H2O <=> ADP + Orthophosphate + 2-(Formamido)-N1-(5'-phosphoribosyl)acetamidine + L-Glutamate (R04463, EC 6.3.5.3). Catalysed by phosphoribosylformylglycinamidine synthase: CHRYMOREF3P_1070.
2-(Formamido)-N1-(5'-phosphoribosyl)acetamidine <=> Aminoimidazole ribotide. ATP + 2-(Formamido)-N1-(5'-phosphoribosyl)acetamidine <=> ADP + Orthophosphate + Aminoimidazole ribotide (R04208, EC 6.3.3.1). Catalysed by phosphoribosylformylglycinamidine cyclo-ligase: purM (CHRYMOREF3P_4576).
Aminoimidazole ribotide <=> 5-Carboxyamino-1-(5-phospho-D-ribosyl)imidazole. ATP + Aminoimidazole ribotide + HCO3- <=> ADP + Orthophosphate + 5-Carboxyamino-1-(5-phospho-D-ribosyl)imidazole (R07404, EC 6.3.4.18). Catalysed by 5-(carboxyamino)imidazole ribonucleotide synthase: purK (CHRYMOREF3P_1608).
5-Carboxyamino-1-(5-phospho-D-ribosyl)imidazole <=> 1-(5-Phospho-D-ribosyl)-5-amino-4-imidazolecarboxylate (R07405, EC 5.4.99.18). Catalysed by 5-(carboxyamino)imidazole ribonucleotide mutase: purE (CHRYMOREF3P_1601).
1-(5-Phospho-D-ribosyl)-5-amino-4-imidazolecarboxylate <=> 1-(5'-Phosphoribosyl)-5-amino-4-(N-succinocarboxamide)-imidazole. ATP + 1-(5-Phospho-D-ribosyl)-5-amino-4-imidazolecarboxylate + L-Aspartate <=> ADP + Orthophosphate + 1-(5'-Phosphoribosyl)-5-amino-4-(N-succinocarboxamide)-imidazole (R04591, EC 6.3.2.6). Catalysed by phosphoribosylaminoimidazole-succinocarboxamide synthase: purC (CHRYMOREF3P_0394).
1-(5'-Phosphoribosyl)-5-amino-4-(N-succinocarboxamide)-imidazole <=> 1-(5'-Phosphoribosyl)-5-amino-4-imidazolecarboxamide. 1-(5'-Phosphoribosyl)-5-amino-4-(N-succinocarboxamide)-imidazole <=> Fumarate + 1-(5'-Phosphoribosyl)-5-amino-4-imidazolecarboxamide (R04559, EC 4.3.2.2). Catalysed by adenylosuccinate lyase: CHRYMOREF3P_1073.
1-(5'-Phosphoribosyl)-5-amino-4-imidazolecarboxamide <=> 1-(5'-Phosphoribosyl)-5-formamido-4-imidazolecarboxamide. 10-Formyltetrahydrofolate + 1-(5'-Phosphoribosyl)-5-amino-4-imidazolecarboxamide <=> Tetrahydrofolate + 1-(5'-Phosphoribosyl)-5-formamido-4-imidazolecarboxamide (R04560, EC 2.1.2.3). Catalysed by phosphoribosylaminoimidazolecarboxamide formyltransferase / IMP cyclohydrolase: purH.
2-Octaprenyl-6-methoxy-1,4-benzoquinone <=> 2-Octaprenyl-3-methyl-6-methoxy-1,4-benzoquinone. 2-Octaprenyl-6-methoxy-1,4-benzoquinone + S-Adenosyl-L-methionine <=> 2-Octaprenyl-3-methyl-6-methoxy-1,4-benzoquinone + S-Adenosyl-L-homocysteine (R04990). Catalysed by demethylmenaquinone methyltransferase / 2-methoxy-6-polyprenyl-1,4-benzoquinol methylase: menG.
D-Fructose <=> D-Fructose 6-phosphate. ATP + D-Fructose <=> ADP + D-Fructose 6-phosphate (R00760, EC 2.7.1.4). Catalysed by fructokinase: CHRYMOREF3P_1185.
Sucrose <=> D-Fructose. Sucrose + H2O <=> D-Fructose + D-Glucose (R00801, EC 3.2.1.26). Catalysed by beta-fructofuranosidase: CHRYMOREF3P_1186.
(S)-3-Methyl-2-oxopentanoic acid + Enzyme N6-(lipoyl)lysine <=> [Dihydrolipoyllysine-residue (2-methylpropanoyl)transferase] S-(2-methylbutanoyl)dihydrolipoyllysine + CO2 (R04225, EC 1.2.4.4). Catalysed by 2-oxoisovalerate dehydrogenase E1 component: CHRYMOREF3P_4379.
Enzyme N6-(dihydrolipoyl)lysine + NAD+ <=> Enzyme N6-(lipoyl)lysine + NADH + H+ (R07618, EC 1.8.1.4). Catalysed by dihydrolipoyl dehydrogenase: CHRYMOREF3P_0806, lpdA.

The pathway described above: Biosynthesis of secondary metabolites - Chryseobacterium sp. JV274
KEGG pathway chrj01110

Modules complete in this genome:
Valine/isoleucine biosynthesis, pyruvate => valine / 2-oxobutanoate => isoleucine (M00019)
Cysteine biosynthesis, serine => cysteine (M00021)
Tryptophan biosynthesis, chorismate => tryptophan (M00023)
C10-C20 isoprenoid biosynthesis, bacteria (M00364)
Histidine biosynthesis, PRPP => histidine (M00026)
Glyoxylate cycle (M00012)
Pantothenate biosynthesis, valine/L-aspartate => pantothenate (M00119)
Threonine biosynthesis, aspartate => homoserine => threonine (M00018)
Heme biosynthesis, plants and bacteria, glutamate => heme (M00121)
Leucine biosynthesis, 2-oxoisovalerate => 2-oxoisocaproate (M00432)
Siroheme biosynthesis, glutamyl-tRNA => siroheme (M00846)
dTDP-L-Rha biosynthesis, Glc-1P => dTDP-L-Rha (M00793)

Related pathways:
Glycolysis / Gluconeogenesis; Citrate cycle (TCA cycle); Pentose phosphate pathway; Ascorbate and aldarate metabolism; Mycolic acid biosynthesis; Ubiquinone and other terpenoid-quinone biosynthesis; Arginine biosynthesis; Purine metabolism; Alanine, aspartate and glutamate metabolism; Tetracycline biosynthesis; Glycine, serine and threonine metabolism; Monobactam biosynthesis; Cysteine and methionine metabolism; Valine, leucine and isoleucine degradation; Valine, leucine and isoleucine biosynthesis; Lysine biosynthesis; Histidine metabolism; Tryptophan metabolism; Phenylalanine, tyrosine and tryptophan biosynthesis; Novobiocin biosynthesis; Cyanoamino acid metabolism; Starch and sucrose metabolism; Streptomycin biosynthesis; Polyketide sugar unit biosynthesis; Acarbose and validamycin biosynthesis; Glycerophospholipid metabolism; alpha-Linolenic acid metabolism; Glyoxylate and dicarboxylate metabolism; Butanoate metabolism; Riboflavin metabolism; Pantothenate and CoA biosynthesis; Porphyrin metabolism; Terpenoid backbone biosynthesis; Biosynthesis of various plant secondary metabolites
